One subsystem of AGORA2 Escherichia coli P0298942 15, a genome-scale metabolic model of Escherichia coli P0298942 15, version 2.01: 14 reactions and 14 genes.

1. 4-amino-5-hydroxymethyl-2-methylpyrimidine synthetase
   5-amino-1-(5-phospho-D-ribosyl)imidazole + H2O → 4-Amino-5-hydroxymethyl-2-methylpyrimidine + glycolaldehyde + 0.5 O2 + phosphate  (cytosol)
   Genes: ECP029894215_RS23680

2. hydroxymethylpyrimidine kinase (ATP), EC 2.7.1.49
   4-Amino-5-hydroxymethyl-2-methylpyrimidine + ATP → 4-Amino-2-methyl-5-phosphomethylpyrimidine + ADP + H+  (cytosol)
   Genes: ECP029894215_RS13545

3. phosphomethylpyrimidine kinase, EC 2.7.4.7
   4-Amino-2-methyl-5-phosphomethylpyrimidine + ATP → 2-Methyl-4-amino-5-hydroxymethylpyrimidine diphosphate + ADP  (cytosol)
   Genes: 1116151.3.2661_18.peg

4. thiamine-phosphate diphosphorylase, EC 2.5.1.3
   2-Methyl-4-amino-5-hydroxymethylpyrimidine diphosphate + 4-Methyl-5-(2-phosphoethyl)-thiazole + H+ → Diphosphate + Thiamin monophosphate  (cytosol)
   Genes: ECP029894215_RS23675

5. Thiamin Phosphatase, EC 3.1.3.1, 3.1.3.100, 3.1.3.2
   H2O + Thiamin monophosphate → phosphate + Thiamin  (cytosol)

6. thiamine kinase, EC 2.7.1.89
   ATP + Thiamin → ADP + H+ + Thiamin monophosphate  (cytosol)
   Genes: ECP029894215_RS08150

7. thiamine-phosphate kinase, EC 2.7.4.16
   ATP + Thiamin monophosphate → ADP + Thiamine diphosphate  (cytosol)
   Genes: ECP029894215_RS03970

8. Thiamine-phosphate diphosphorylase
   2-Methyl-4-amino-5-hydroxymethylpyrimidine diphosphate + 4-Methyl-5-[2-(phosphonooxy)ethyl]-1,3-thiazole-2-carboxylate + 2 H+ ⇌ CO2 + Diphosphate + Thiamin monophosphate  (cytosol)
   Genes: 1116151.3.4666_5.peg

9. 4-amino-2-methyl-5-phosphomethylpyrimidine synthetase
   5-amino-1-(5-phospho-D-ribosyl)imidazole + H2O + NAD+ → 4-Amino-2-methyl-5-phosphomethylpyrimidine + 2 Formate + 3 H+ + NADH  (cytosol)

10. 4-amino-2-methyl-5-phosphomethylpyrimidine synthetase
   5-amino-1-(5-phospho-D-ribosyl)imidazole + S-Adenosyl-L-methionine → 4-Amino-2-methyl-5-phosphomethylpyrimidine + carbon monoxide + 5-Deoxyadenosine + Formate + 2 H+ + L-methionine  (cytosol)
   Genes: 1116151.3.4667_16.peg

11. hydroxyethylthiazole kinase, EC 2.7.1.50
   4-Methyl-5-(2-hydroxyethyl)-thiazole + ATP → 4-Methyl-5-(2-phosphoethyl)-thiazole + ADP + H+  (cytosol)
   Genes: ECP029894215_RS13550

12. tRNA uracil 4-sulfurtransferase
   Adenylyl-[ThiS protein] + S-sulfanylcysteine-[IscS protein] + NADPH ⇌ AMP + HS-[IscS protein] + NADP+ + Thiocarboxy-[ThiS protein]  (cytosol)
   Genes: 1116151.3.789_21.peg

13. Thiazole synthase
   1-deoxy-D-xylulose 5-phosphate + Iminoglycine + Thiocarboxy-[ThiS protein] ⇌ 2-[(2R,5Z)-2-Carboxy-4-methylthiazol-5(2H)-ylidene]ethyl phosphate + 2 H2O + H+ + [ThiS protein]  (cytosol)
   Genes: 1116151.3.4663.peg

14. thiazole phosphate synthesis
   ATP + L-cysteine + 1-deoxy-D-xylulose 5-phosphate + L-tyrosine → 4-Hydroxy-benzyl alcohol + 4-Methyl-5-(2-phosphoethyl)-thiazole + L-alanine + AMP + CO2 + H2O + H+ + Diphosphate  (cytosol)
   Genes: ECP029894215_RS23665 and unknown genes and ECP029894215_RS23660 and ECP029894215_RS23670

Subsystem: Thiamine metabolism